glutaminyl-tRNAgln biosynthesis via transamidation in an organism or community that the file does not name
Subsystem of BF (cumbof/muODE), a genome-scale metabolic model of an organism or community that the file does not name. It holds 5 reactions and 3 genes.

reaction | equation | compartment | EC | gene rule | PMID
rxn00189_c0: L-Glutamine amidohydrolase | H2O + L-Glutamine => NH3 + L-Glutamate | cytosol | 3.5.1.38, 3.5.1.1 | CR626927_1_2823 | -
rxn06937_c0: L-Glutamate:tRNA(Glu) ligase (AMP-forming) | ATP + L-Glutamate + tRNA-Glu => H+ + AMP + PPi + L-Glutamyl-tRNA-Glu | cytosol | 6.1.1.17 | CR626927_1_3955 | -
rxn00342_c0: L-Asparagine amidohydrolase | H2O + L-Asparagine => NH3 + L-Aspartate | cytosol | 3.5.1.38, 3.5.1.1 | CR626927_1_2823 | -
rxn00347_c0: L-Aspartate ammonia-lyase | L-Aspartate => NH3 + Fumarate | cytosol | 4.3.1.1 | CR626927_1_2823 or CR626927_1_3962 | -
rxn01153_c0: D-Glutamine amidohydrolase | H2O + D-Glutamine => NH3 + D-Glutamate | cytosol | 3.5.1.38, 3.5.1.1 | CR626927_1_2823 | -